One subsystem of AGORA2 Lactococcus lactis subsp cremoris SK11, a genome-scale metabolic model of Lactococcus lactis subsp cremoris SK11, version 2.01: 24 reactions and 6 genes.
Reactions are grouped by the subsystem they have in other AGORA2 strains.

- chorismate -> 4-hydroxybenzoate + Pyruvate in the cytoplasm. Chorismate pyruvate lyase (EC 4.1.3.40), no gene assigned.
- 4-hydroxybenzoate + all-trans-Octaprenyl diphosphate -> 3-Octaprenyl-4-hydroxybenzoate + Diphosphate in the cytoplasm. Hydroxybenzoate octaprenyltransferase (EC 2.5.1.39), no gene assigned.
- 3-Octaprenyl-4-hydroxybenzoate + H+ -> 2-Octaprenylphenol + CO2 in the cytoplasm. Octaprenyl-hydroxybenzoate decarboxylase (EC 4.1.1.-), no gene assigned.
- 2-Octaprenylphenol + 2 ATP + 3 H2O + NAD+ -> 2-Octaprenyl-6-hydroxyphenol + 2 ADP + 3 H+ + NADH + 2 phosphate in the cytoplasm. 2-Octaprenylphenol hydroxylase (anaerobic), no gene assigned.
- 2-Octaprenyl-6-hydroxyphenol + S-Adenosyl-L-methionine -> 2-Octaprenyl-6-methoxyphenol + S-Adenosyl-L-homocysteine + H+ in the cytoplasm. 2-octaprenyl-6-hydroxyphenol methylase (EC 2.1.1.222, 2.1.1.64), no gene assigned.
- 2-Octaprenyl-6-methoxyphenol + 2 ATP + 3 H2O + NAD+ -> 2-Octaprenyl-6-methoxy-1,4-benzoquinol + 2 ADP + 3 H+ + NADH + 2 phosphate in the cytoplasm. 2-octaprenyl-6-methoxyphenol hydroxylase (anaerobic) (EC 1.14.13.-), no gene assigned.
- 2-Octaprenyl-6-methoxy-1,4-benzoquinol + S-Adenosyl-L-methionine -> 2-Octaprenyl-3-methyl-6-methoxy- 1,4-benzoquinol + S-Adenosyl-L-homocysteine + H+ in the cytoplasm. 2-Octaprenyl-6-methoxy-benzoquinol methylase (EC 2.1.1.201), no gene assigned.
- 2-Octaprenyl-3-methyl-6-methoxy- 1,4-benzoquinol + 2 ATP + 3 H2O + NAD+ -> 2-Octaprenyl-3-methyl-5-hydroxy-6-methoxy-1,4-benzoquinol + 2 ADP + 3 H+ + NADH + 2 phosphate in the cytoplasm. 2-Octaprenyl-3-methyl-6-methoxy-1,4-benzoquinol hydroxylase (anaerobic) (EC 1.14.13.-), no gene assigned.
- 2-Octaprenyl-3-methyl-5-hydroxy-6-methoxy-1,4-benzoquinol + S-Adenosyl-L-methionine -> S-Adenosyl-L-homocysteine + H+ + Ubiquinol-8 in the cytoplasm. 3-Dimethylubiquinonol 3-methyltransferase (EC 2.1.1.64), no gene assigned.
- S-Adenosyl-L-homocysteine + Menaquinol 7 + NADP+ -> 2-Demethylmenaquinone 7 + S-Adenosyl-L-methionine + NADPH in the cytoplasm. S-adenosylmethione,2-demthylmenaquinone methyltransferase (menaquinone 7), no gene assigned.
- 2-Demethylmenaquinone 7 + CO2 + NADH + Diphosphate -> 1,4-Dihydroxy-2-naphthoate + all-trans-Heptaprenyl diphosphate + NAD+ in the cytoplasm. 1,4-dihydroxy-2-naphthoate polyprenyltransferase (EC 2.5.1.74), no gene assigned.
- 1,4-Dihydroxy-2-naphthoate + all-trans-Octaprenyl diphosphate -> 2-Demethylmenaquinone 8 + CO2 + H+ + Diphosphate in the cytoplasm. 1,4-dihydroxy-2-naphthoate octaprenyltransferase, no gene assigned.
- 2-Demethylmenaquinone 8 + S-Adenosyl-L-methionine <-> S-Adenosyl-L-homocysteine + H+ + Menaquinone 8 in the cytoplasm. S-adenosylmethione:2-demthylmenaquinone methyltransferase (menaquinone 8), no gene assigned.
- 1,4-Dihydroxy-2-naphthoate + H+ + all-trans-Octaprenyl diphosphate -> 2-Demethylmenaquinol 8 + CO2 + Diphosphate in the cytoplasm. 1,4-dihydroxy-2-naphthoate octaprenyltransferase (EC 2.5.1.74), no gene assigned.
- 2-Demethylmenaquinol 8 + S-Adenosyl-L-methionine -> S-Adenosyl-L-homocysteine + H+ + Menaquinol 8 in the cytoplasm. S-adenosylmethione:2-demthylmenaquinole methyltransferase (menaquinone 8) (EC 2.1.1.163), no gene assigned.
- 2-Oxoglutarate + H+ + Isochorismate <-> 2-Succinyl-6-hydroxy-2,4-cyclohexadiene-1-carboxylate + CO2 + Pyruvate in the cytoplasm. 2 succinyl 6 hydroxy 2 4 cyclohexadiene 1 carboxylate synthase (EC 4.2.99.20, 2.2.1.9), no gene assigned.
- 2-Succinyl-6-hydroxy-2,4-cyclohexadiene-1-carboxylate -> H2O + o-Succinylbenzoate in the cytoplasm. O-succinylbenzoate-CoA synthase (EC 4.2.1.-), encoded by LACR_RS03680.
- ATP + CoA + o-Succinylbenzoate -> AMP + Diphosphate + O-Succinylbenzoyl-CoA in the cytoplasm. o-succinylbenzoate-CoA ligase (EC 6.2.1.26), encoded by LACR_RS03685.
- H+ + O-Succinylbenzoyl-CoA -> 1,4-Dihydroxy-2-naphthoyl-CoA + H2O in the cytoplasm. 1,4-dihydroxy-2-naphthoyl-CoA synthase, encoded by LACR_RS03690.
- 1,4-Dihydroxy-2-naphthoyl-CoA + H2O -> CoA + 1,4-Dihydroxy-2-naphthoate + H+ in the cytoplasm. 1,4-dihydroxy-2-naphthoyl-CoA hydrolase, no gene assigned.
- O-Succinylbenzoyl-CoA -> CoA + 1,4-Dihydroxy-2-naphthoate in the cytoplasm. naphthoate synthase (EC 4.1.3.36), encoded by LACR_RS03690.
- chorismate <-> Isochorismate in the cytoplasm. isochorismate synthase (EC 5.4.99.6), encoded by LACR_RS03705 or LACR_RS03705.
- 2-Oxoglutarate + H+ + Isochorismate -> 2-Succinyl-5-enolpyruvyl-6-hydroxy-3-cyclohexene-1-carboxylate + CO2 in the cytoplasm. 2-succinyl-5-enolpyruvyl-6-hydroxy-3-cyclohexene-1-carboxylic-acid synthase (EC 2.2.1.9), encoded by LACR_RS03700.
- 2-Succinyl-5-enolpyruvyl-6-hydroxy-3-cyclohexene-1-carboxylate -> 2-Succinyl-6-hydroxy-2,4-cyclohexadiene-1-carboxylate + Pyruvate in the cytoplasm. 2-succinyl-6-hydroxy-2,4-cyclohexadiene-1-carboxylate synthase (EC 4.2.99.20), encoded by LACR_RS03695.

Subsystem: Ubiquinone and other terpenoid-quinone biosynthesis